Isoquinoline alkaloid biosynthesis in Streptococcus pneumoniae serotype A19 (strain TCH8431)
Subsystem of Path2Models BMID000000140896, a genome-scale metabolic model of Streptococcus pneumoniae serotype A19 (strain TCH8431). It holds 1 reaction.
The model assigns no subsystems; reactions are grouped by the KEGG pathway of their KEGG reaction, so a group may be only a fragment of its pathway. Arrows are two-way because the pipeline did not curate directions.

- 2-oxoglutarate + L-tyrosine zwitterion <=> 3-(4-hydroxyphenyl)pyruvate + L-glutamate in the intracellular. L-tyrosine:2-oxoglutarate aminotransferase (EC 2.6.1.1, 2.6.1.5, 2.6.1.57, 2.6.1.9), no gene assigned.